One subsystem of iYali4_corr (SysBioChalmers/Yarrowia_Multifactor), a genome-scale metabolic model of Yarrowia lipolytica CLIB122: 34 reactions and 6 genes.

1. fatty-acid--CoA ligase (decanoate)
   coenzyme A[pe] + ATP[pe] + decanoate[pe] -> decanoyl-CoA[pe] + AMP[pe] + diphosphate[pe]
   Genes: YALI0E16016g

2. fatty-acid--CoA ligase (dodecanoate)
   coenzyme A[pe] + ATP[pe] + laurate[pe] -> lauroyl-CoA[pe] + AMP[pe] + diphosphate[pe]
   Genes: YALI0E16016g

3. fatty-acid--CoA ligase (hexadecanoate)
   coenzyme A[pe] + ATP[pe] + palmitate[pe] -> palmitoyl-CoA[pe] + AMP[pe] + diphosphate[pe]
   Genes: YALI0E16016g

4. fatty-acid--CoA ligase (octanoate)
   coenzyme A[pe] + ATP[pe] + octanoate[pe] -> octanoyl-CoA[pe] + AMP[pe] + diphosphate[pe]
   Genes: YALI0E16016g

5. fatty-acid--CoA ligase (tetradecanoate)
   coenzyme A[pe] + ATP[pe] + myristate[pe] -> myristoyl-CoA[pe] + AMP[pe] + diphosphate[pe]
   Genes: YALI0E16016g

6. elongase I (3-oxotetradecanoyl-CoA)
   H+_p+1[em] + lauroyl-CoA[em] + malonyl-CoA[em] -> coenzyme A[em] + carbon dioxide[em] + 3-oxotetradecanoyl-CoA[em]
   Genes: YALI0B20196g

7. B-ketoacyl-CoA reductase ((S)-3-hydroxytetradecanoyl-CoA)
   H+_p+1[em] + 3-oxotetradecanoyl-CoA[em] + NADPH[em] -> NADP(+)[em] + (S)-3-hydroxytetradecanoyl-CoA[em]
   Genes: YALI0A06787g

8. B-hydroxyacyl-CoA dehydratase (trans-tetradec-2-enoyl-CoA)
   (S)-3-hydroxytetradecanoyl-CoA[em] <-> H2O[em] + trans-tetradec-2-enoyl-CoA[em]
   Genes: YALI0F11935g

9. B-hydroxyacyl-CoA dehydratase (trans-hexadec-2-enoyl-CoA)
   (S)-3-hydroxypalmitoyl-CoA[em] <-> H2O[em] + trans-hexadec-2-enoyl-CoA[em]
   Genes: YALI0F11935g

10. B-hydroxyacyl-CoA dehydratase (trans-octadec-2-enoyl-CoA)
   3-hydroxyoctadecanoyl-CoA[em] <-> H2O[em] + trans-octadec-2-enoyl-CoA[em]
   Genes: YALI0F11935g

11. B-hydroxyacyl-CoA dehydratase (trans-icos-2-enoyl-CoA)
   3-hydroxyicosanoyl-CoA[em] <-> H2O[em] + trans-icos-2-enoyl-CoA[em]
   Genes: YALI0F11935g

12. B-hydroxyacyl-CoA dehydratase (trans-docos-2-enoyl-CoA)
   3-hydroxydocosanoyl-CoA[em] <-> H2O[em] + trans-docos-2-enoyl-CoA[em]
   Genes: YALI0F11935g

13. B-hydroxyacyl-CoA dehydratase (trans-tetracos-2-enoyl-CoA)
   3-hydroxytetracosanoyl-CoA[em] <-> H2O[em] + trans-tetracos-2-enoyl-CoA[em]
   Genes: YALI0F11935g

14. B-hydroxyacyl-CoA dehydratase (trans-hexacos-2-enoyl-CoA)
   (S)-3-hydroxyhexacosanoyl-CoA[em] <-> H2O[em] + trans-hexacos-2-enoyl-CoA[em]
   Genes: YALI0F11935g

15. trans-2-enoyl-CoA reductase (n-C26:0CoA)
   H+_p+1[em] + NADPH[em] + trans-hexacos-2-enoyl-CoA[em] -> NADP(+)[em] + hexacosanoyl-CoA[em]
   Genes: YALI0A04983g

16. trans-2-enoyl-CoA reductase (n-C24:0CoA)
   H+_p+1[em] + NADPH[em] + trans-tetracos-2-enoyl-CoA[em] -> tetracosanoyl-CoA[em] + NADP(+)[em]
   Genes: YALI0A04983g

17. elongase III (3-oxohexacosanoyl-CoA)
   H+_p+1[em] + malonyl-CoA[em] + tetracosanoyl-CoA[em] -> coenzyme A[em] + carbon dioxide[em] + 3-oxohexacosanoyl-CoA[em]
   Genes: YALI0B20196g

18. B-ketoacyl-CoA reductase ((S)-3-hydroxyhexacosanoyl-CoA)
   H+_p+1[em] + 3-oxohexacosanoyl-CoA[em] + NADPH[em] -> NADP(+)[em] + (S)-3-hydroxyhexacosanoyl-CoA[em]
   Genes: YALI0A06787g

19. trans-2-enoyl-CoA reductase (n-C22:0CoA)
   H+_p+1[em] + NADPH[em] + trans-docos-2-enoyl-CoA[em] -> docosanoyl-CoA[em] + NADP(+)[em]
   Genes: YALI0A04983g

20. elongase II or III (3-oxotetracosanoyl-CoA)
   H+_p+1[em] + malonyl-CoA[em] + docosanoyl-CoA[em] -> coenzyme A[em] + carbon dioxide[em] + 3-oxotetracosanoyl-CoA[em]
   Genes: YALI0B20196g

21. B-ketoacyl-CoA reductase (3-hydroxytetracosanoyl-CoA)
   H+_p+1[em] + 3-oxotetracosanoyl-CoA[em] + NADPH[em] -> NADP(+)[em] + 3-hydroxytetracosanoyl-CoA[em]
   Genes: YALI0A06787g

22. trans-2-enoyl-CoA reductase (n-C20:0CoA)
   H+_p+1[em] + NADPH[em] + trans-icos-2-enoyl-CoA[em] -> icosanoyl-CoA[em] + NADP(+)[em]
   Genes: YALI0A04983g

23. elongase II or III (3-oxodocosanoyl-CoA)
   H+_p+1[em] + malonyl-CoA[em] + icosanoyl-CoA[em] -> coenzyme A[em] + carbon dioxide[em] + 3-oxodocosanoyl-CoA[em]
   Genes: YALI0B20196g

24. B-ketoacyl-CoA reductase (3-hydroxydocosanoyl-CoA)
   H+_p+1[em] + 3-oxodocosanoyl-CoA[em] + NADPH[em] -> NADP(+)[em] + 3-hydroxydocosanoyl-CoA[em]
   Genes: YALI0A06787g

25. trans-2-enoyl-CoA reductase (n-C18:0CoA)
   H+_p+1[em] + NADPH[em] + trans-octadec-2-enoyl-CoA[em] -> stearoyl-CoA[em] + NADP(+)[em]
   Genes: YALI0A04983g

26. elongase II or III (3-oxoicosanoyl-CoA)
   H+_p+1[em] + malonyl-CoA[em] + stearoyl-CoA[em] -> coenzyme A[em] + carbon dioxide[em] + 3-oxoicosanoyl-CoA[em]
   Genes: YALI0B20196g

27. B-ketoacyl-CoA reductase (3-hydroxyicosanoyl-CoA)
   H+_p+1[em] + 3-oxoicosanoyl-CoA[em] + NADPH[em] -> NADP(+)[em] + 3-hydroxyicosanoyl-CoA[em]
   Genes: YALI0A06787g

28. trans-2-enoyl-CoA reductase (n-C16:0CoA)
   H+_p+1[em] + NADPH[em] + trans-hexadec-2-enoyl-CoA[em] -> palmitoyl-CoA[em] + NADP(+)[em]
   Genes: YALI0A04983g

29. elongase II (3-oxooctadecanoyl-CoA)
   H+_p+1[em] + malonyl-CoA[em] + palmitoyl-CoA[em] -> coenzyme A[em] + carbon dioxide[em] + 3-oxooctadecanoyl-CoA[em]
   Genes: YALI0B20196g

30. B-ketoacyl-CoA reductase (3-hydroxyoctadecanoyl-CoA)
   H+_p+1[em] + 3-oxooctadecanoyl-CoA[em] + NADPH[em] -> NADP(+)[em] + 3-hydroxyoctadecanoyl-CoA[em]
   Genes: YALI0A06787g

31. trans-2-enoyl-CoA reductase (n-C14:0CoA)
   H+_p+1[em] + NADPH[em] + trans-tetradec-2-enoyl-CoA[em] -> myristoyl-CoA[em] + NADP(+)[em]
   Genes: YALI0A04983g

32. elongase I (3-oxopalmitoyl-CoA)
   H+_p+1[em] + malonyl-CoA[em] + myristoyl-CoA[em] -> coenzyme A[em] + carbon dioxide[em] + 3-oxopalmitoyl-CoA[em]
   Genes: YALI0B20196g

33. B-ketoacyl-CoA reductase ((S)-3-hydroxypalmitoyl-CoA)
   H+_p+1[em] + 3-oxopalmitoyl-CoA[em] + NADPH[em] -> NADP(+)[em] + (S)-3-hydroxypalmitoyl-CoA[em]
   Genes: YALI0A06787g

34. oleoyl-CoA desaturase (n-C18:1CoA - n-C18:2CoA), ER membrane
   oleoyl-CoA[em] + H+_p+1[em] + oxygen[em] + NADH[em] -> 2 H2O[em] + NAD[em] + linoleoyl-CoA[em]
   Genes: YALI0C05951g

Subsystem: Fatty acid elongation